SRR9220072.asm1 (Gibbons-Lab/2021_microbiome_course_data): Purine and Pyrimidine Biosynthesis
Organism: an organism or community that the file does not name
28 reactions and 31 genes.
The model file names no subsystems; reactions are grouped by the subsystem or pathway that their identifiers have in BiGG, VMH, KEGG or MetaCyc, so a group may be only a fragment of its pathway.

1. Adenylosuccinate synthase, EC 6.3.4.4
   L-Aspartate + GTP + IMP -> N6-(1,2-Dicarboxyethyl)-AMP + GDP + 2 H+ + Phosphate  (cytosol)
   Genes: k141_20_76
   Rhea 15753, 15754; KEGG R01135; MetaNetX MNXR95495

2. Adenylsuccinate lyase, EC 4.3.2.2
   N6-(1,2-Dicarboxyethyl)-AMP <-> AMP + Fumarate  (cytosol)
   Genes: k141_19_511 or k141_19_99
   Rhea 16853, 16854; KEGG R01083; MetaNetX MNXR95493

3. Adenylosuccinate lyase, EC 4.3.2.2
   (S)-2-[5-Amino-1-(5-phospho-D-ribosyl)imidazole-4-carboxamido]succinate <-> 5-Amino-1-(5-Phospho-D-ribosyl)imidazole-4-carboxamide + Fumarate  (cytosol)
   Genes: k141_19_511 or k141_19_99
   Rhea 23920, 23921; KEGG R04559; MetaNetX MNXR108966

4. Phosphoribosylaminoimidazolecarboxamide formyltransferase, EC 2.1.2.3
   10-Formyltetrahydrofolate + 5-Amino-1-(5-Phospho-D-ribosyl)imidazole-4-carboxamide <-> 5-Formamido-1-(5-phospho-D-ribosyl)imidazole-4-carboxamide + 5,6,7,8-Tetrahydrofolate  (cytosol)
   Genes: k141_19_440
   Rhea 22192, 22193; KEGG R04560; MetaNetX MNXR95639

5. IMP cyclohydrolase, EC 2.1.2.3, 3.5.4.10
   H2O + IMP <-> 5-Formamido-1-(5-phospho-D-ribosyl)imidazole-4-carboxamide  (cytosol)
   Genes: k141_19_440
   Rhea 18445, 18446; KEGG R01127; MetaNetX MNXR100783

6. Phosphoribosylglycinamide formyltransferase, EC 2.1.2.2
   10-Formyltetrahydrofolate + N1-(5-Phospho-D-ribosyl)glycinamide <-> N2-Formyl-N1-(5-phospho-D-ribosyl)glycinamide + H+ + 5,6,7,8-Tetrahydrofolate  (cytosol)
   Genes: k141_19_60 or k141_19_61 or k141_19_67
   Rhea 15053, 15054; KEGG R04325; MetaNetX MNXR99623

7. Phosphoribosylformylglycinamidine synthase, EC 6.3.5.3
   ATP + N2-Formyl-N1-(5-phospho-D-ribosyl)glycinamide + L-Glutamine + H2O -> ADP + 2-(Formamido)-N1-(5-phospho-D-ribosyl)acetamidine + L-Glutamate + 2 H+ + Phosphate  (cytosol)
   Genes: k141_19_65
   Rhea 17129, 17130; MetaNetX MNXR138721

8. Phosphoribosylaminoimidazole synthase, EC 6.3.3.1
   ATP + 2-(Formamido)-N1-(5-phospho-D-ribosyl)acetamidine -> ADP + 5-amino-1-(5-phospho-D-ribosyl)imidazole + H+ + Phosphate  (cytosol)
   Genes: k141_19_60 or k141_19_61
   Rhea 23032, 23033; MetaNetX MNXR138720

9. Phosphoribosylaminoimidazole carboxylase, EC 6.3.4.18
   5-amino-1-(5-phospho-D-ribosyl)imidazole + ATP + Bicarbonate -> 5-phosphoribosyl-5-carboxyaminoimidazole + ADP + H+ + Phosphate  (cytosol)
   Genes: k141_19_50 or k141_19_51
   Rhea 19317, 19318; MetaNetX MNXR95644

10. Phosphoribosylaminoimidazole carboxylase (mutase rxn), EC 5.4.99.18
   5-amino-1-(5-phospho-D-ribosyl)imidazole-4-carboxylate <-> 5-phosphoribosyl-5-carboxyaminoimidazole  (cytosol)
   Genes: k141_19_50
   Rhea 13193, 13194; KEGG R07405; MetaNetX MNXR95645

11. Fumarate dependent DHORD, EC 1.3.98.1
   (S)-Dihydroorotate + Fumarate -> Orotate + Succinate  (cytosol)
   Genes: k141_16_47
   Rhea 30059, 30060; KEGG R01867; MetaNetX MNXR97425

12. Orotate phosphoribosyltransferase, EC 2.4.2.10
   Orotidine 5'-phosphate + Diphosphate <-> Orotate + 5-Phospho-alpha-D-ribose 1-diphosphate  (cytosol)
   Genes: k141_19_337
   Rhea 10380, 10381; KEGG R01870; MetaNetX MNXR102231

13. Glutamine phosphoribosyldiphosphate amidotransferase, EC 2.4.2.14
   L-Glutamine + H2O + 5-Phospho-alpha-D-ribose 1-diphosphate -> L-Glutamate + Diphosphate + 5-Phospho-beta-D-ribosylamine  (cytosol)
   Genes: k141_19_62
   Rhea 14905, 14906; KEGG R01072; MetaNetX MNXR100287

14. Phosphoribosylglycinamide synthase, EC 6.3.4.13
   ATP + Glycine + 5-Phospho-beta-D-ribosylamine <-> ADP + N1-(5-Phospho-D-ribosyl)glycinamide + H+ + Phosphate  (cytosol)
   Genes: k141_19_60 or k141_19_61
   KEGG R04144; MetaNetX MNXR103139

15. GAR transformylase-T, EC 2.1.2.-
   ATP + Formate + N1-(5-Phospho-D-ribosyl)glycinamide -> ADP + N2-Formyl-N1-(5-phospho-D-ribosyl)glycinamide + H+ + Phosphate  (cytosol)
   Genes: k141_19_67
   Rhea 24829, 24830; KEGG R06974; MetaNetX MNXR100042

16. Aspartate carbamoyltransferase, EC 2.1.3.2
   L-Aspartate + Carbamoyl phosphate -> N-Carbamoyl-L-aspartate + H+ + Phosphate  (cytosol)
   Genes: k141_19_331 or k141_19_79
   Rhea 20013, 20014; KEGG R01397; MetaNetX MNXR96080

17. Dihydroorotase, EC 3.5.2.3
   (S)-Dihydroorotate + H2O <-> N-Carbamoyl-L-aspartate + H+  (cytosol)
   Genes: k141_19_331 or k141_19_333
   Rhea 24296, 24297; KEGG R01993; MetaNetX MNXR97428

18. CTP synthase (glutamine), EC 6.3.4.2
   ATP + L-Glutamine + H2O + UTP -> ADP + CTP + L-Glutamate + 2 H+ + Phosphate  (cytosol)
   Genes: k141_19_274
   Rhea 26426, 26427; KEGG R00573; MetaNetX MNXR96945

19. Dihydoorotic acid dehydrogenase (quinone8)
   (S)-Dihydroorotate + Ubiquinone-8 -> Orotate + Ubiquinol-8  (cytosol)
   Genes: k141_16_47 or k141_19_336
   Rhea 28687, 28688; MetaNetX MNXR97418

20. Dihydroorotic acid (menaquinone-8)
   (S)-Dihydroorotate + Menaquinone 8 -> Menaquinol 8 + Orotate  (cytosol)
   Genes: k141_16_47 or k141_19_336 or (k141_19_335 and k141_19_336)
   Rhea 29199, 29200; MetaNetX MNXR97421

21. Dihydoorotic acid dehydrogenase  irreversible, EC 1.3.99.11
   (S)-Dihydroorotate + O2 -> Hydrogen peroxide + Orotate  (cytosol)
   Genes: k141_19_336
   Rhea 15441, 15442; MetaNetX MNXR97426

22. IMP dehydrogenase, EC 1.1.1.205
   H2O + IMP + NAD+ -> H+ + NADH + Xanthosine 5'-phosphate  (cytosol)
   Genes: k141_19_355 or k141_20_505 or (k141_19_355 and k141_20_505)
   Rhea 11708, 11709; KEGG R01130; MetaNetX MNXR100830

23. GMP synthase, EC 6.3.5.2
   ATP + Ammonium + Xanthosine 5'-phosphate -> AMP + GMP + 2 H+ + Diphosphate  (cytosol)
   Genes: k141_19_250 or k141_20_248
   Rhea 18301, 18302; KEGG R01230; MetaNetX MNXR100383

24. Guanylate kinase  GMPdATP, EC 2.7.4.8
   DATP + GMP <-> DADP + GDP  (cytosol)
   Genes: k141_19_81
   MetaNetX MNXR100145

25. GMP synthase, EC 6.3.5.2
   ATP + L-Glutamine + H2O + Xanthosine 5'-phosphate -> AMP + L-Glutamate + GMP + 2 H+ + Diphosphate  (cytosol)
   Genes: k141_19_250 or k141_20_248
   Rhea 11680, 11681; KEGG R01231; MetaNetX MNXR100384

26. Orotidine-5'-phosphate decarboxylase, EC 4.1.1.23
   H+ + Orotidine 5'-phosphate -> CO2 + UMP  (cytosol)
   Genes: k141_19_334 or k141_19_337 or k141_19_80
   Rhea 11596, 11597; KEGG R00965; MetaNetX MNXR102190

27. Phosphoribosylaminoimidazolesuccinocarboxamide synthase, EC 6.3.2.6
   5-amino-1-(5-phospho-D-ribosyl)imidazole-4-carboxylate + L-Aspartate + ATP -> (S)-2-[5-Amino-1-(5-phospho-D-ribosyl)imidazole-4-carboxamido]succinate + ADP + H+ + Phosphate  (cytosol)
   Genes: k141_19_66
   Rhea 22628, 22629; KEGG R04591; MetaNetX MNXR108987

28. YUMP synthetase
   Alpha-D-Ribose 5-phosphate + Uracil <-> H2O + Pseudouridine 5 phosphate  (cytosol)
   Genes: k141_11_162 or k141_19_437 or k141_20_394 or k141_20_526 or (k141_11_162 and k141_19_437)
   MetaNetX MNXR103310